A KEGG organism pathway
Organism: Sphingobium sp. AntQ-1 (Prokaryotes > Bacteria > Alphaproteobacteria > Sphingobium)
Derived from the reference map by orthology, which does not show that the pathway is active here.
Only part of this genome's gene assignments is listed here.

Reactions:
  KDO2-lipid IVA => Lauroyl-KDO2-lipid IV(A). Dodecanoyl-[acyl-carrier protein] + KDO2-lipid IVA <=> Lauroyl-KDO2-lipid IV(A) + Acyl-carrier protein (R05146, EC 2.3.1.241). Catalysed by Kdo2-lipid IVA lauroyltransferase/acyltransferase: lpxL (sphantq_00186).
  Octadecanoyl-[acyl-carrier protein] + H. pylori KDO2-lipid IVA <=> Stearoyl-KDO2-lipid IVA + Acyl-carrier protein (R12193, EC 2.3.1.-). Catalysed by Kdo2-lipid IVA lauroyltransferase/acyltransferase: lpxL.

This pathway is Lipopolysaccharide biosynthesis - Sphingobium sp. AntQ-1.
KEGG pathway spag00540
Class: Metabolism > Glycan biosynthesis and metabolism
